One subsystem of KG1 (YunliEricHsieh/IMIC), a genome-scale metabolic model of an organism or community that the file does not name: 11 reactions and 13 genes.
The model file names no subsystems; reactions are grouped by the subsystem or pathway that their identifiers have in BiGG, VMH, KEGG or MetaCyc, so a group may be only a fragment of its pathway.

- 2 Acetyl-CoA => CoA + Acetoacetyl-CoA in the cytosol. Acetyl-CoA:acetyl-CoA C-acetyltransferase (EC 2.3.1.9), encoded by (gene-HLX43_11280 and gene-HLX43_07670 and gene-HLX43_02320) or (gene-HLX43_11280 and gene-HLX43_07670).
- NAD + (S)-3-Hydroxybutyryl-CoA <=> NADH + H+ + Acetoacetyl-CoA in the cytosol. (S)-3-Hydroxybutanoyl-CoA:NAD+ oxidoreductase (EC 1.1.1.211, 1.1.1.35), encoded by (gene-HLX43_08820 and gene-HLX43_12840 and gene-HLX43_12845) or (gene-HLX43_11275 and gene-HLX43_06495).
- (S)-3-Hydroxybutyryl-CoA => H2O + Crotonyl-CoA in the cytosol. (S)-3-Hydroxybutanoyl-CoA hydro-lyase (EC 4.2.1.-, 4.2.1.17, 4.2.1.55), encoded by gene-HLX43_13745 or (gene-HLX43_08820 and gene-HLX43_12840 and gene-HLX43_12845).
- Crotonyl-CoA + FADH2 => FAD + H+ + Butyryl-CoA in the cytosol. Butanoyl-CoA:oxygen 2-oxidoreductase (EC 1.3.99.-, 1.3.3.6, 1.3.8.1, 1.3.99.3, 1.3.99.2), encoded by (gene-HLX43_02315 and gene-HLX43_02310) or (gene-HLX43_06705 and gene-HLX43_03575).
- FAD + H+ + Octanoyl-CoA <=> FADH2 + (2E)-Octenoyl-CoA in the cytosol. Octanoyl-CoA:oxygen 2-oxidoreductase (EC 1.3.99.3, 1.3.99.13, 1.3.99.-, 1.3.3.6), encoded by (gene-HLX43_02315 and gene-HLX43_02310) or (gene-HLX43_06705 and gene-HLX43_03575).
- FAD + H+ + Lauroyl-CoA <=> FADH2 + (2E)-Dodecenoyl-CoA in the cytosol. Lauroyl-CoA:(acceptor) 2,3-oxidoreductase (EC 1.3.99.3, 1.3.99.13, 1.3.99.-, 1.3.3.6), encoded by (gene-HLX43_02315 and gene-HLX43_02310) or (gene-HLX43_06705 and gene-HLX43_03575).
- FAD + H+ + Decanoyl-CoA <=> FADH2 + (2E)-Decenoyl-CoA in the cytosol. Decanoyl-CoA:(acceptor) 2,3-oxidoreductase (EC 1.3.99.3, 1.3.99.13, 1.3.99.-, 1.3.3.6), encoded by (gene-HLX43_02315 and gene-HLX43_02310) or (gene-HLX43_06705 and gene-HLX43_03575).
- FAD + H+ + Glutaryl-CoA => CO2 + Crotonyl-CoA + FADH2 in the cytosol. Glutaryl-CoA:(acceptor) 2,3-oxidoreductase (decarboxylating) (EC 1.3.99.7), encoded by gene-HLX43_06705 and gene-HLX43_03575.
- FAD + H+ + Myristoyl-CoA <=> FADH2 + (2E)-Tetradecenoyl-CoA in the cytosol. Tetradecanoyl-CoA:(acceptor) 2,3-oxidoreductase (EC 1.3.99.3, 1.3.99.13, 1.3.99.-, 1.3.3.6), encoded by gene-HLX43_06705 and gene-HLX43_03575.
- FAD + H+ + Palmitoyl-CoA <=> FADH2 + (2E)-Hexadecenoyl-CoA in the cytosol. Palmitoyl-CoA:oxygen 2-oxidoreductase (EC 1.3.8.9, 1.3.99.-, 1.3.3.6, 1.3.99.3, 1.3.99.13), encoded by (gene-HLX43_02315 and gene-HLX43_02310) or (gene-HLX43_06705 and gene-HLX43_03575).
- FAD + H+ + Hexanoyl-CoA <=> FADH2 + (2E)-Hexenoyl-CoA in the cytosol. Hexanoyl-CoA:(acceptor) 2,3-oxidoreductase (EC 1.3.99.-, 1.3.3.6, 1.3.8.1, 1.3.99.3, 1.3.99.13), encoded by (gene-HLX43_02315 and gene-HLX43_02310) or (gene-HLX43_06705 and gene-HLX43_03575).

Subsystem: Fatty Acid Degradation